# Metabolic pathways - Marivivens sp. JLT3646 (part 7 of 8)
KEGG pathway don01100
Organism: Marivivens sp. JLT3646 (Prokaryotes > Bacteria > Alphaproteobacteria > Marivivens)
Genes are placed on KEGG's reference pathway by orthology. The organism may not use every step.

## Further reactions
* Cytidine <=> Uridine. Cytidine + H2O <=> Uridine + Ammonia (R01878, EC 3.5.4.5). Catalysed by cytidine deaminase: BSK21_04005.
* Uracil <=> Pseudouridine 5'-phosphate. Uracil + D-Ribose 5-phosphate <=> Pseudouridine 5'-phosphate + H2O (R01055, EC 4.2.1.70). Catalysed by pseudouridylate synthase: BSK21_06400.
* CDP <=> CMP. ATP + CMP <=> ADP + CDP (R00512, EC 2.7.4.25). Catalysed by CMP/dCMP kinase: BSK21_00855.
* dCTP <=> dUTP. dCTP + H2O <=> dUTP + Ammonia (R02325, EC 3.5.4.13). Catalysed by dCTP deaminase: BSK21_05430.
* dUDP <=> dUMP. ATP + dUMP <=> ADP + dUDP (R02098, EC 2.7.4.9). Catalysed by dTMP kinase: BSK21_09645.
* D-Lysine <=> 6-Amino-2-oxohexanoate. D-Lysine + 2-Oxo acid <=> 6-Amino-2-oxohexanoate + D-Amino acid (R02851, EC 2.6.1.21). Catalysed by D-alanine transaminase: BSK21_02040.
* L-Serine <=> Dehydroalanine. L-Serine <=> Dehydroalanine + H2O (R00590, EC 4.3.1.17). Catalysed by L-serine dehydratase: BSK21_02765.
* L-Serine <=> 5,10-Methylenetetrahydromethanopterin. L-Serine + 5,6,7,8-Tetrahydromethanopterin <=> 5,10-Methylenetetrahydromethanopterin + Glycine + H2O (R09099, EC 2.1.2.1). Catalysed by glycine hydroxymethyltransferase: glyA.
* N-Acetyl-D-glucosamine <=> N-Acetyl-alpha-D-glucosamine 1-phosphate. N-Acetyl-D-glucosamine + ATP <=> N-Acetyl-alpha-D-glucosamine 1-phosphate + ADP (R08968, EC 2.7.1.162, 2.7.1.-). Catalysed by N-acetylmuramate 1-kinase: BSK21_14270.
* Chitobiose <=> N-Acetyl-D-glucosamine. Chitobiose + H2O <=> 2 N-Acetyl-D-glucosamine (R00022, EC 3.2.1.52). Catalysed by beta-N-acetylhexosaminidase: BSK21_05405.
* Uroporphyrinogen I <=> Coproporphyrinogen I. Uroporphyrinogen I <=> Coproporphyrinogen I + 4 CO2 (R04972, EC 4.1.1.37). Catalysed by uroporphyrinogen decarboxylase: BSK21_02165.
* Heme <=> Heme O. Heme + H2O + trans,trans-Farnesyl diphosphate <=> Heme O + Diphosphate (R07411, EC 2.5.1.141). Catalysed by heme o synthase: BSK21_11910.
* Heme O <=> Heme A. Heme O + H2O + 2 Acceptor <=> Heme A + 2 Reduced acceptor (R07412, EC 1.17.99.9). Catalysed by heme a synthase: BSK21_06740.
* Hydroxyproline <=> L-1-Pyrroline-3-hydroxy-5-carboxylate. Hydroxyproline + NAD+ <=> L-1-Pyrroline-3-hydroxy-5-carboxylate + NADH + H+ (R03291, EC 1.5.1.2). Catalysed by pyrroline-5-carboxylate reductase: BSK21_09045, BSK21_12140.
* Hydroxyproline <=> L-1-Pyrroline-3-hydroxy-5-carboxylate. Hydroxyproline + NADP+ <=> L-1-Pyrroline-3-hydroxy-5-carboxylate + NADPH + H+ (R03293, EC 1.5.1.2). Catalysed by pyrroline-5-carboxylate reductase: BSK21_09045, BSK21_12140.
* alpha-D-Ribose 1-phosphate <=> D-Ribose 5-phosphate (R01057, EC 5.4.2.2, 5.4.2.7). Catalysed by phosphoglucomutase: BSK21_03370; phosphopentomutase: BSK21_04015.
* UMP <=> UTP. UTP + H2O <=> UMP + Diphosphate (R00662, EC 3.6.1.9, 3.6.1.-). Catalysed by nucleoside triphosphate diphosphatase: BSK21_05100; nucleoside triphosphate pyrophosphatase: BSK21_11655, BSK21_14190.
* UMP <=> Uridine. UMP + H2O <=> Uridine + Orthophosphate (R00963, EC 3.1.3.5). Catalysed by 5'/3'-nucleotidase: BSK21_04840; 5'-nucleotidase / UDP-sugar diphosphatase: BSK21_04120.
* UMP <=> Uracil. UMP + Diphosphate <=> Uracil + 5-Phospho-alpha-D-ribose 1-diphosphate (R00966, EC 2.4.2.9). Catalysed by uracil phosphoribosyltransferase: BSK21_04025.
* Thiamin diphosphate <=> Thiamin monophosphate. Thiamin diphosphate + H2O <=> Thiamin monophosphate + Orthophosphate (R00615, EC 3.6.1.-). Catalysed by ribosome biogenesis GTPase / thiamine phosphate phosphatase: BSK21_11100.
* Thiamin diphosphate <=> Thiamin triphosphate. Thiamin diphosphate + ADP <=> Thiamin triphosphate + AMP (R11319, EC 2.7.4.3). Catalysed by adenylate kinase: BSK21_01315.
* Inositol 1-phosphate <=> myo-Inositol. Inositol 1-phosphate + H2O <=> myo-Inositol + Orthophosphate (R01185, EC 3.1.3.25). Catalysed by myo-inositol-1(or 4)-monophosphatase: BSK21_03290, BSK21_13310.
* myo-Inositol <=> 2,4,6/3,5-Pentahydroxycyclohexanone. myo-Inositol + NAD+ <=> 2,4,6/3,5-Pentahydroxycyclohexanone + NADH + H+ (R01183, EC 1.1.1.18). Catalysed by myo-inositol 2-dehydrogenase / D-chiro-inositol 1-dehydrogenase: BSK21_15035.
* 2,4,6/3,5-Pentahydroxycyclohexanone <=> 3D-3,5/4-Trihydroxycyclohexane-1,2-dione. 2,4,6/3,5-Pentahydroxycyclohexanone <=> 3D-3,5/4-Trihydroxycyclohexane-1,2-dione + H2O (R02782, EC 4.2.1.44). Catalysed by inosose dehydratase: BSK21_14980, BSK21_15020.
* 3D-3,5/4-Trihydroxycyclohexane-1,2-dione <=> 5-Deoxy-D-glucuronate. 3D-3,5/4-Trihydroxycyclohexane-1,2-dione + H2O <=> 5-Deoxy-D-glucuronate (R08603, EC 3.7.1.22). Catalysed by 3D-(3,5/4)-trihydroxycyclohexane-1,2-dione acylhydrolase (decyclizing): BSK21_15025.
* 5-Deoxy-D-glucuronate <=> 2-Deoxy-5-keto-D-gluconic acid (R08503, EC 5.3.1.30). Catalysed by 5-deoxy-glucuronate isomerase: BSK21_14995, BSK21_15010.
* 4-Hydroxybenzoate <=> 3,4-Dihydroxybenzoate. 4-Hydroxybenzoate + Oxygen + NADPH + H+ <=> 3,4-Dihydroxybenzoate + NADP+ + H2O (R01298, EC 1.14.13.2). Catalysed by p-hydroxybenzoate 3-monooxygenase: BSK21_00705.
* 2-Polyprenyl-6-methoxyphenol <=> 2-Polyprenyl-6-methoxy-1,4-benzoquinone. 2-Polyprenyl-6-methoxyphenol + Oxygen <=> 2-Polyprenyl-6-methoxy-1,4-benzoquinone + H2O (R08773, EC 1.14.13.-). Catalysed by 2-octaprenyl-6-methoxyphenol hydroxylase: BSK21_09760, BSK21_14935.
* 2-Polyprenyl-6-methoxy-1,4-benzoquinone <=> 2-Polyprenyl-3-methyl-6-methoxy-1,4-benzoquinone. 2-Polyprenyl-6-methoxy-1,4-benzoquinone + S-Adenosyl-L-methionine <=> 2-Polyprenyl-3-methyl-6-methoxy-1,4-benzoquinone + S-Adenosyl-L-homocysteine (R08774). Catalysed by demethylmenaquinone methyltransferase / 2-methoxy-6-polyprenyl-1,4-benzoquinol methylase: BSK21_14800.
* Links Ubiquinol and Ubiquinone. 2 Ubiquinol + Oxygen + 4 H+ <=> 2 Ubiquinone + 2 H2O + 4 H+ (R11325, EC 7.1.1.7). Catalysed by cytochrome bd ubiquinol oxidase subunit I: BSK21_05645; cytochrome bd ubiquinol oxidase subunit II: BSK21_05650.
* Carboxynorspermidine <=> Norspermidine. Carboxynorspermidine <=> Norspermidine + CO2 (R09082, EC 4.1.1.96). Catalysed by carboxynorspermidine decarboxylase: BSK21_10400.
* meso-2,6-Diaminoheptanedioate <=> UDP-N-acetylmuramoyl-L-alanyl-gamma-D-glutamyl-meso-2,6-diaminopimelate. ATP + UDP-N-acetylmuramoyl-L-alanyl-D-glutamate + meso-2,6-Diaminoheptanedioate <=> ADP + Orthophosphate + UDP-N-acetylmuramoyl-L-alanyl-gamma-D-glutamyl-meso-2,6-diaminopimelate (R02788, EC 6.3.2.13). Catalysed by UDP-N-acetylmuramoyl-L-alanyl-D-glutamate--2,6-diaminopimelate ligase: BSK21_04250.
* UDP-N-acetylmuramoyl-L-alanyl-gamma-D-glutamyl-meso-2,6-diaminopimelate <=> UDP-N-acetylmuramoyl-L-alanyl-D-glutamyl-6-carboxy-L-lysyl-D-alanyl-D-alanine. ATP + UDP-N-acetylmuramoyl-L-alanyl-gamma-D-glutamyl-meso-2,6-diaminopimelate + D-Alanyl-D-alanine <=> ADP + Orthophosphate + UDP-N-acetylmuramoyl-L-alanyl-D-glutamyl-6-carboxy-L-lysyl-D-alanyl-D-alanine (R04617, EC 6.3.2.10). Catalysed by UDP-N-acetylmuramoyl-tripeptide--D-alanyl-D-alanine ligase: BSK21_04255.
* UDP-N-acetylmuramoyl-L-alanyl-D-glutamyl-6-carboxy-L-lysyl-D-alanyl-D-alanine <=> Undecaprenyl-diphospho-N-acetylmuramoyl-L-alanyl-D-glutamyl-meso-2,6-diaminopimeloyl-D-alanyl-D-alanine. UDP-N-acetylmuramoyl-L-alanyl-D-glutamyl-6-carboxy-L-lysyl-D-alanyl-D-alanine + di-trans,poly-cis-Undecaprenyl phosphate <=> UMP + Undecaprenyl-diphospho-N-acetylmuramoyl-L-alanyl-D-glutamyl-meso-2,6-diaminopimeloyl-D-alanyl-D-alanine (R05630, EC 2.7.8.13). Catalysed by phospho-N-acetylmuramoyl-pentapeptide-transferase: BSK21_04260.
* Undecaprenyl-diphospho-N-acetylmuramoyl-L-alanyl-D-glutamyl-meso-2,6-diaminopimeloyl-D-alanyl-D-alanine <=> Undecaprenyl-diphospho-N-acetylmuramoyl-(N-acetylglucosamine)-L-alanyl-D-glutamyl-meso-2,6-diaminopimeloyl-D-alanyl-D-alanine. Undecaprenyl-diphospho-N-acetylmuramoyl-L-alanyl-D-glutamyl-meso-2,6-diaminopimeloyl-D-alanyl-D-alanine + UDP-N-acetyl-alpha-D-glucosamine <=> Undecaprenyl-diphospho-N-acetylmuramoyl-(N-acetylglucosamine)-L-alanyl-D-glutamyl-meso-2,6-diaminopimeloyl-D-alanyl-D-alanine + UDP (R05032, EC 2.4.1.227). Catalysed by UDP-N-acetylglucosamine--N-acetylmuramyl-(pentapeptide) pyrophosphoryl-undecaprenol N-acetylglucosamine transferase: BSK21_04280.
* UDP-glucose <=> D-Glucose 1-phosphate. UDP-glucose + H2O <=> UMP + D-Glucose 1-phosphate (R00287, EC 3.6.1.9). Catalysed by nucleoside triphosphate diphosphatase: BSK21_05100.
* Sucrose <=> D-Glucose + D-Fructose. Sucrose + H2O <=> D-Fructose + D-Glucose (R00801, EC 3.2.1.20, 3.2.1.26). Catalysed by alpha-glucosidase: BSK21_06860; beta-fructofuranosidase: BSK21_10765.
* Cellobiose <=> D-Glucose. Cellobiose + H2O <=> 2 D-Glucose (R00306, EC 3.2.1.21). Catalysed by beta-glucosidase: BSK21_09885.
* Cellodextrin <=> Cellobiose. Cellodextrin + (n-2) H2O <=> (n-2) D-Glucose + Cellobiose (R02887, EC 3.2.1.21). Catalysed by beta-glucosidase: BSK21_09885.
* beta-D-Glucoside <=> D-Glucose. beta-D-Glucoside + H2O <=> D-Glucose + ROH (R03527, EC 3.2.1.21). Catalysed by beta-glucosidase: BSK21_09885.
* D-Glucuronolactone <=> D-Glucarate. D-Glucuronolactone + NAD+ + 2 H2O <=> D-Glucarate + NADH + H+ (R02957, EC 1.2.1.3). Catalysed by aldehyde dehydrogenase (NAD+): BSK21_00035, BSK21_11095.
* 2,5-Dioxopentanoate <=> 2-Oxoglutarate. 2,5-Dioxopentanoate + NAD+ + H2O <=> 2-Oxoglutarate + NADH + H+ (R11768, EC 1.2.1.-). Catalysed by alpha-ketoglutaric semialdehyde dehydrogenase: BSK21_09410.
* 5-Dehydro-4-deoxy-D-glucarate <=> 2-Hydroxy-3-oxopropanoate. 5-Dehydro-4-deoxy-D-glucarate <=> Pyruvate + 2-Hydroxy-3-oxopropanoate (R02754, EC 4.1.2.20). Catalysed by 2-dehydro-3-deoxyglucarate aldolase: BSK21_15100.
* O-Succinyl-L-homoserine <=> L-Homocysteine. O-Succinyl-L-homoserine + Hydrogen sulfide <=> L-Homocysteine + Succinate (R01288, EC 2.5.1.-). Catalysed by O-succinylhomoserine sulfhydrylase: BSK21_09845.
* Indole-3-acetaldehyde <=> Indole-3-acetate. Indole-3-acetaldehyde + NAD+ + H2O <=> Indole-3-acetate + NADH + H+ (R02678, EC 1.2.1.3). Catalysed by aldehyde dehydrogenase (NAD+): BSK21_00035, BSK21_11095.
* (Indol-3-yl)acetamide <=> Indole-3-acetate. (Indol-3-yl)acetamide + H2O <=> Indole-3-acetate + Ammonia (R03096, EC 3.5.1.4). Catalysed by amidase: BSK21_05920.
* L-Formylkynurenine <=> Formylanthranilate. L-Formylkynurenine + H2O <=> Formylanthranilate + L-Alanine (R03936, EC 3.7.1.3). Catalysed by kynureninase: BSK21_04450.
* Anthranilate <=> L-Kynurenine. L-Kynurenine + H2O <=> Anthranilate + L-Alanine (R00987, EC 3.7.1.3). Catalysed by kynureninase: BSK21_04450.
* 3-Hydroxyanthranilate <=> Cinnavalininate. 2 3-Hydroxyanthranilate + 4 Oxygen <=> Cinnavalininate + 2 Superoxide + 2 Hydrogen peroxide + 2 H+ (R02670, EC 1.11.1.21). Catalysed by catalase-peroxidase: BSK21_15195.
* Nicotinate D-ribonucleotide <=> Nicotinate. Nicotinate D-ribonucleotide + Diphosphate + ADP + Orthophosphate <=> Nicotinate + 5-Phospho-alpha-D-ribose 1-diphosphate + ATP + H2O + H+ (R01724, EC 6.3.4.21). Catalysed by nicotinate phosphoribosyltransferase: BSK21_14885.
* Nicotinate <=> Nicotinamide. Nicotinamide + H2O <=> Nicotinate + Ammonia (R01268, EC 3.5.1.19). Catalysed by nicotinamidase/pyrazinamidase: BSK21_14875.
* Nicotinate D-ribonucleotide <=> Deamino-NAD+. Deamino-NAD+ + H2O <=> AMP + Nicotinate D-ribonucleotide (R03004, EC 3.6.1.22, 3.6.1.9). Catalysed by NAD+ diphosphatase: BSK21_02085; nucleoside triphosphate diphosphatase: BSK21_05100.
* Nicotinate D-ribonucleotide <=> Nicotinate D-ribonucleoside. Nicotinate D-ribonucleotide + H2O <=> Nicotinate D-ribonucleoside + Orthophosphate (R03346, EC 3.1.3.5). Catalysed by 5'/3'-nucleotidase: BSK21_04840; 5'-nucleotidase / UDP-sugar diphosphatase: BSK21_04120.
* Nicotinate D-ribonucleoside <=> Nicotinate. Nicotinate D-ribonucleoside + Orthophosphate <=> Nicotinate + alpha-D-Ribose 1-phosphate + H+ (R02295, EC 2.4.2.1). Catalysed by purine-nucleoside phosphorylase: BSK21_11375; purine-nucleoside phosphorylase: BSK21_00865.
* NAD+ <=> NADP+. ATP + NAD+ <=> ADP + NADP+ (R00104, EC 2.7.1.23). Catalysed by NAD+ kinase: BSK21_03990.
* NAD+ <=> NADP+. NADPH + NAD+ + H+ <=> NADP+ + NADH + H+ (R13176, EC 7.1.1.1). Catalysed by proton-translocating NAD(P)+ transhydrogenase subunit alpha: BSK21_04460; proton-translocating NAD(P)+ transhydrogenase subunit beta: pntB (BSK21_04465).
* dGDP <=> dGTP. dGTP + Pyruvate <=> dGDP + Phosphoenolpyruvate (R01858, EC 2.7.1.40). Catalysed by pyruvate kinase: BSK21_02055.
* dGDP <=> dGMP. ATP + dGMP <=> ADP + dGDP (R02090, EC 2.7.4.8). Catalysed by guanylate kinase: BSK21_06500.
* dCDP <=> dCMP. ATP + dCMP <=> ADP + dCDP (R01665, EC 2.7.4.25). Catalysed by CMP/dCMP kinase: BSK21_00855.
* 2-(alpha-D-Mannosyl)-3-phosphoglycerate <=> 2-O-(alpha-D-Mannosyl)-D-glycerate. 2-(alpha-D-Mannosyl)-3-phosphoglycerate + H2O <=> 2-O-(alpha-D-Mannosyl)-D-glycerate + Orthophosphate (R05790, EC 3.1.3.70). Catalysed by mannosyl-3-phosphoglycerate phosphatase: BSK21_13320.
* L-Alanine <=> Pyruvate. L-Alanine + NAD+ + H2O <=> Pyruvate + Ammonia + NADH + H+ (R00396, EC 1.4.1.1). Catalysed by alanine dehydrogenase: BSK21_02970.
* L-Alanine <=> D-Alanine (R00401, EC 5.1.1.1). Catalysed by alanine racemase: BSK21_04890.
* Formate <=> CO2. Formate + NAD+ <=> H+ + CO2 + NADH (R00519, EC 1.17.1.9). Catalysed by formate dehydrogenase major subunit: BSK21_02375; formate dehydrogenase iron-sulfur subunit: BSK21_02370; formate dehydrogenase subunit delta: BSK21_02385; formate dehydrogenase subunit gamma: BSK21_02365.
* 4-Guanidinobutanamide <=> 4-Guanidinobutanoate. 4-Guanidinobutanamide + H2O <=> 4-Guanidinobutanoate + Ammonia (R03180, EC 3.5.1.4). Catalysed by amidase: BSK21_05920.
* 4-Guanidinobutanoate <=> 4-Aminobutanoate. 4-Guanidinobutanoate + H2O <=> 4-Aminobutanoate + Urea (R01990, EC 3.5.3.7). Catalysed by guanidinobutyrase: BSK21_15085.
* D-Arginine <=> 5-Guanidino-2-oxopentanoate. D-Arginine + 2-Oxo acid <=> 5-Guanidino-2-oxopentanoate + D-Amino acid (R02924, EC 2.6.1.21). Catalysed by D-alanine transaminase: BSK21_02040.
* Indole <=> L-Tryptophan. L-Serine + Indole <=> L-Tryptophan + H2O (R00674, EC 4.2.1.20). Catalysed by tryptophan synthase alpha chain: BSK21_01740; tryptophan synthase beta chain: BSK21_00820.
* Pyridoxal phosphate <=> Pyridoxamine phosphate. Pyridoxamine phosphate + H2O + Oxygen <=> Pyridoxal phosphate + Ammonia + Hydrogen peroxide (R00277, EC 1.4.3.5). Catalysed by pyridoxamine 5'-phosphate oxidase: BSK21_07420.
* O-Phospho-L-serine <=> L-Cysteine. O-Phospho-L-serine + Hydrogen sulfide <=> L-Cysteine + Orthophosphate (R07274, EC 2.5.1.47). Catalysed by cysteine synthase: BSK21_07125.
* Thymine <=> Thymidine. Thymidine + Orthophosphate <=> Thymine + 2-Deoxy-D-ribose 1-phosphate (R01570, EC 2.4.2.4). Catalysed by thymidine phosphorylase: BSK21_04010.
* Thymidine <=> dTMP. ATP + Thymidine <=> ADP + dTMP (R01567, EC 2.7.1.21). Catalysed by thymidine kinase: BSK21_12125.
* dTTP <=> dTMP. dTTP + H2O <=> dTMP + Diphosphate (R11323, EC 3.6.1.9, 3.6.1.-). Catalysed by nucleoside triphosphate diphosphatase: BSK21_05100; nucleoside triphosphate pyrophosphatase: BSK21_11655, BSK21_14190.
* Thymidine <=> dTMP. dTMP + H2O <=> Thymidine + Orthophosphate (R01569, EC 3.1.3.5, 3.1.3.89). Catalysed by 5'/3'-nucleotidase: BSK21_04840; 5'-nucleotidase: BSK21_14300; 5'-nucleotidase / UDP-sugar diphosphatase: BSK21_04120.
* 3-Hydroxypimeloyl-CoA <=> 3-Oxopimeloyl-CoA. 3-Hydroxypimeloyl-CoA + NAD+ <=> 3-Oxopimeloyl-CoA + NADH + H+ (R05305, EC 1.1.1.35). Catalysed by 3-hydroxyacyl-CoA dehydrogenase / enoyl-CoA hydratase / 3-hydroxybutyryl-CoA epimerase: BSK21_04060; 3-hydroxyacyl-CoA dehydrogenase: BSK21_03550.
* Biotin <=> Biotinyl-5'-AMP. ATP + Biotin <=> Diphosphate + Biotinyl-5'-AMP (R01074, EC 6.3.4.15). Catalysed by BirA family transcriptional regulator, biotin operon repressor / biotin---[acetyl-CoA-carboxylase] ligase: BSK21_04760.
* Biotinyl-5'-AMP <=> Holo-[carboxylase]. Biotinyl-5'-AMP + Apo-[carboxylase] <=> AMP + Holo-[carboxylase] (R05145, EC 6.3.4.15). Catalysed by BirA family transcriptional regulator, biotin operon repressor / biotin---[acetyl-CoA-carboxylase] ligase: BSK21_04760.
* (S)-Ureidoglycine <=> (S)-Ureidoglycolate. (S)-Ureidoglycine + H2O <=> (S)-Ureidoglycolate + Ammonia (R05554, EC 3.5.3.26). Catalysed by (S)-ureidoglycine aminohydrolase: BSK21_02200, BSK21_09065.
* (S)-Ureidoglycolate <=> Urea. (S)-Ureidoglycolate <=> Glyoxylate + Urea (R00776, EC 4.3.2.3). Catalysed by ureidoglycolate lyase: BSK21_09075.
* Urea <=> HCO3-. Urea + 2 H2O <=> HCO3- + 2 Ammonia (R13420, EC 3.5.1.5). Catalysed by urease subunit alpha: BSK21_03675; urease subunit beta: BSK21_03670; urease subunit gamma: BSK21_03665.
* HCO3- <=> CO2. HCO3- + H+ <=> CO2 + H2O (R10092, EC 4.2.1.1). Catalysed by carbonic anhydrase: BSK21_00530, BSK21_13005; carbonic anhydrase: BSK21_06495.
* Maltose <=> D-Glucose. Maltose + H2O <=> 2 D-Glucose (R00028, EC 3.2.1.20). Catalysed by alpha-glucosidase: BSK21_06860.
* 4a-Hydroxytetrahydrobiopterin <=> Dihydrobiopterin. 4a-Hydroxytetrahydrobiopterin <=> Dihydrobiopterin + H2O (R04734, EC 4.2.1.96). Catalysed by 4a-hydroxytetrahydrobiopterin dehydratase: BSK21_12735.
* L-Ornithine <=> L-Proline. L-Ornithine <=> L-Proline + Ammonia (R00671, EC 4.3.1.12). Catalysed by ornithine cyclodeaminase: BSK21_06280.
* Naringenin <=> Naringenin 7-O-beta-D-glucoside. Naringenin 7-O-beta-D-glucoside + H2O <=> Naringenin + beta-D-Glucose (R13081, EC 3.2.1.21). Catalysed by beta-glucosidase: BSK21_09885.
* (2R)-3-Sulfolactate <=> 3-Sulfopyruvate. (2R)-3-Sulfolactate + NADP+ <=> 3-Sulfopyruvate + NADPH + H+ (R07137, EC 1.1.1.338). Catalysed by (2R)-3-sulfolactate dehydrogenase (NADP+): BSK21_09390.
* (S)-4-Hydroxymandelonitrile <=> Dhurrin. Dhurrin + H2O <=> (S)-4-Hydroxymandelonitrile + beta-D-Glucose (R10035, EC 3.2.1.21). Catalysed by beta-glucosidase: BSK21_09885.
* Reduced FMN <=> Dimethylbenzimidazole. Reduced FMN + Oxygen <=> Dimethylbenzimidazole + D-Erythrose 4-phosphate + H2O (R09083, EC 1.13.11.79). Catalysed by 5,6-dimethylbenzimidazole synthase: BSK21_02535.
* S-(Hydroxymethyl)glutathione <=> S-Formylglutathione. S-(Hydroxymethyl)glutathione + NAD+ <=> S-Formylglutathione + NADH + H+ (R06983, EC 1.1.1.284). Catalysed by S-(hydroxymethyl)glutathione dehydrogenase / alcohol dehydrogenase: BSK21_13035.
* S-Formylglutathione <=> Formate. S-Formylglutathione + H2O <=> Formate + Glutathione (R00527, EC 3.1.2.12). Catalysed by S-formylglutathione hydrolase: BSK21_12880.
* N-Methyl-L-glutamate <=> Formaldehyde. N-Methyl-L-glutamate + Acceptor + H2O <=> L-Glutamate + Formaldehyde + Reduced acceptor (R00609, EC 1.5.99.5). Catalysed by methylglutamate dehydrogenase subunit B: BSK21_09430; methylglutamate dehydrogenase subunit C: BSK21_09425; methylglutamate dehydrogenase subunit D: BSK21_09420.
* Dimethylamine <=> Methylamine. Dimethylamine + H2O + Electron-transferring flavoprotein <=> Methylamine + Formaldehyde + Reduced electron-transferring flavoprotein (R01588, EC 1.5.8.1). Catalysed by dimethylamine/trimethylamine dehydrogenase: BSK21_05955.
* Trimethylamine <=> Dimethylamine. Trimethylamine + H2O + Electron-transferring flavoprotein <=> Dimethylamine + Formaldehyde + Reduced electron-transferring flavoprotein (R02511, EC 1.5.8.2). Catalysed by dimethylamine/trimethylamine dehydrogenase: BSK21_05955.
* Molybdoenzyme molybdenum cofactor <=> Guanylyl molybdenum cofactor. Molybdoenzyme molybdenum cofactor + GTP <=> Guanylyl molybdenum cofactor + Diphosphate (R11581, EC 2.7.7.77). Catalysed by molybdenum cofactor guanylyltransferase: BSK21_08895.
* Molybdoenzyme molybdenum cofactor <=> Cytidylyl molybdenum cofactor. Molybdoenzyme molybdenum cofactor + CTP <=> Cytidylyl molybdenum cofactor + Diphosphate (R11582, EC 2.7.7.76). Catalysed by molybdenum cofactor cytidylyltransferase: BSK21_04925, BSK21_06340.
* 5-Oxoproline <=> L-Glutamate. ATP + 5-Oxoproline + 2 H2O <=> ADP + Orthophosphate + L-Glutamate (R00251, EC 3.5.2.9). Catalysed by 5-oxoprolinase (ATP-hydrolysing) subunit A: BSK21_07350; 5-oxoprolinase (ATP-hydrolysing) subunit C: BSK21_07345.
* Propanoate <=> Propanoyl-CoA. ATP + Propanoate + CoA <=> AMP + Diphosphate + Propanoyl-CoA (R00925, EC 6.2.1.1, 6.2.1.17). Catalysed by acetyl-CoA synthetase: BSK21_15280; propionyl-CoA synthetase: prpE (BSK21_03995).
* Propanoate <=> Propanoyl phosphate. ATP + Propanoate <=> ADP + Propanoyl phosphate (R01353, EC 2.7.2.1). Catalysed by acetate kinase: BSK21_01710.
* D-Tagatose 6-phosphate <=> D-Tagatose 1,6-bisphosphate. D-Tagatose 6-phosphate + ATP <=> D-Tagatose 1,6-bisphosphate + ADP (R03236, EC 2.7.1.11). Catalysed by 6-phosphofructokinase 2: BSK21_02620.
* D-Tagatose 6-phosphate <=> D-Tagatose 1,6-bisphosphate. CTP + D-Tagatose 6-phosphate <=> CDP + D-Tagatose 1,6-bisphosphate (R03237, EC 2.7.1.11). Catalysed by 6-phosphofructokinase 2: BSK21_02620.
* D-Tagatose 6-phosphate <=> D-Tagatose 1,6-bisphosphate. UTP + D-Tagatose 6-phosphate <=> UDP + D-Tagatose 1,6-bisphosphate (R03238, EC 2.7.1.11). Catalysed by 6-phosphofructokinase 2: BSK21_02620.
* D-Tagatose 6-phosphate <=> D-Tagatose 1,6-bisphosphate. ITP + D-Tagatose 6-phosphate <=> IDP + D-Tagatose 1,6-bisphosphate (R03239, EC 2.7.1.11). Catalysed by 6-phosphofructokinase 2: BSK21_02620.
* myo-Inositol 4-phosphate <=> myo-Inositol. myo-Inositol 4-phosphate + H2O <=> myo-Inositol + Orthophosphate (R01186, EC 3.1.3.25). Catalysed by myo-inositol-1(or 4)-monophosphatase: BSK21_03290, BSK21_13310.
* 4-Aminobutyraldehyde <=> 4-Aminobutanoate. 4-Aminobutyraldehyde + NADP+ + H2O <=> 4-Aminobutanoate + NADPH + H+ (R01986, EC 1.2.1.3). Catalysed by aldehyde dehydrogenase (NAD+): BSK21_00035, BSK21_11095.
* 4-Aminobutyraldehyde <=> 4-Aminobutanoate. 4-Aminobutyraldehyde + NAD+ + H2O <=> 4-Aminobutanoate + NADH + H+ (R02549, EC 1.2.1.3). Catalysed by aldehyde dehydrogenase (NAD+): BSK21_00035, BSK21_11095.
* Putrescine <=> 4-Aminobutyraldehyde. Putrescine + Pyruvate <=> 4-Aminobutyraldehyde + L-Alanine (R08714, EC 2.6.1.113). Catalysed by putrescine---pyruvate transaminase: BSK21_08865.
* Carboxyspermidine <=> Spermidine. Carboxyspermidine <=> Spermidine + CO2 (R09081, EC 4.1.1.96). Catalysed by carboxynorspermidine decarboxylase: BSK21_10400.
* 3,4-Dihydroxymandelaldehyde <=> 3,4-Dihydroxyphenylethyleneglycol. 3,4-Dihydroxyphenylethyleneglycol + NAD+ <=> 3,4-Dihydroxymandelaldehyde + NADH + H+ (R04880, EC 1.1.1.1). Catalysed by S-(hydroxymethyl)glutathione dehydrogenase / alcohol dehydrogenase: BSK21_13035.
* L-Glutamate 5-semialdehyde <=> L-Glutamate. L-Glutamate 5-semialdehyde + NAD+ + H2O <=> L-Glutamate + NADH + H+ (R00245, EC 1.2.1.88). Catalysed by RHH-type transcriptional regulator, proline utilization regulon repressor / proline dehydrogenase / delta 1-pyrroline-5-carboxylate dehydrogenase: BSK21_11535.
* 3'-Phosphoadenylyl sulfate <=> Adenylyl sulfate. 3'-Phosphoadenylyl sulfate + H2O <=> Adenylyl sulfate + Orthophosphate (R00508, EC 3.1.3.7). Catalysed by 3'(2'), 5'-bisphosphate nucleotidase: BSK21_13920.
* Galactitol <=> D-Tagatose. Galactitol + NAD+ <=> D-Tagatose + NADH + H+ (R02928, EC 1.1.1.16). Catalysed by galactitol 2-dehydrogenase / sorbitol dehydrogenase: BSK21_10535.
* D-Galactose <=> D-Galactono-1,4-lactone. D-Galactose + NAD+ <=> D-Galactono-1,4-lactone + NADH + H+ (R01094, EC 1.1.1.48). Catalysed by D-galactose 1-dehydrogenase: BSK21_10855.
* D-Galactose <=> D-Galactono-1,4-lactone. D-Galactose + NADP+ <=> D-Galactono-1,4-lactone + NADPH + H+ (R01097, EC 1.1.1.48). Catalysed by D-galactose 1-dehydrogenase: BSK21_10855.
* Lactose <=> alpha-D-Glucose + D-Galactose. Lactose + H2O <=> alpha-D-Glucose + D-Galactose (R01678, EC 3.2.1.23). Catalysed by beta-galactosidase: BSK21_10865.
* Raffinose <=> Sucrose. Raffinose + H2O <=> D-Galactose + Sucrose (R01103, EC 3.2.1.22). Catalysed by alpha-galactosidase: BSK21_10825.
* Raffinose <=> Melibiose. Raffinose + H2O <=> Melibiose + D-Fructose (R02410, EC 3.2.1.26). Catalysed by beta-fructofuranosidase: BSK21_10765.
* Melibiose <=> D-Glucose. Melibiose + H2O <=> D-Galactose + D-Glucose (R01101, EC 3.2.1.22). Catalysed by alpha-galactosidase: BSK21_10825.
* Stachyose <=> D-Gal alpha 1->6D-Gal alpha 1->6D-Glucose. Stachyose + H2O <=> D-Gal alpha 1->6D-Gal alpha 1->6D-Glucose + D-Fructose (R03635, EC 3.2.1.26). Catalysed by beta-fructofuranosidase: BSK21_10765.
* D-Gal alpha 1->6D-Gal alpha 1->6D-Glucose <=> D-Galactose. D-Gal alpha 1->6D-Gal alpha 1->6D-Glucose + H2O <=> D-Galactose + Melibiose (R05549, EC 3.2.1.22). Catalysed by alpha-galactosidase: BSK21_10825.
* Raffinose <=> Stachyose. Stachyose + H2O <=> Raffinose + D-Galactose (R03634, EC 3.2.1.22). Catalysed by alpha-galactosidase: BSK21_10825.
* sn-Glycerol 3-phosphate <=> Glycerone phosphate. sn-Glycerol 3-phosphate + NAD+ <=> Glycerone phosphate + NADH + H+ (R00842, EC 1.1.1.94). Catalysed by glycerol-3-phosphate dehydrogenase (NAD(P)+): BSK21_14325.
* sn-Glycerol 3-phosphate <=> Glycerone phosphate. sn-Glycerol 3-phosphate + NADP+ <=> Glycerone phosphate + NADPH + H+ (R00844, EC 1.1.1.94). Catalysed by glycerol-3-phosphate dehydrogenase (NAD(P)+): BSK21_14325.
* sn-Glycerol 3-phosphate <=> Glycerol. ATP + Glycerol <=> ADP + sn-Glycerol 3-phosphate (R00847, EC 2.7.1.30). Catalysed by glycerol kinase: BSK21_10870, BSK21_12350.
* sn-Glycerol 3-phosphate <=> Glycerone phosphate. sn-Glycerol 3-phosphate + FAD <=> Glycerone phosphate + FADH2 (R00848, EC 1.1.5.3). Catalysed by glycerol-3-phosphate dehydrogenase: BSK21_10875, BSK21_12355.
* sn-Glycerol 3-phosphate <=> 1-Acyl-sn-glycerol 3-phosphate. Acyl phosphate + sn-Glycerol 3-phosphate <=> 1-Acyl-sn-glycerol 3-phosphate + Orthophosphate (R12241, EC 2.3.1.275). Catalysed by acyl phosphate:glycerol-3-phosphate acyltransferase: BSK21_01925.
* 1,2-Diacyl-sn-glycerol <=> Phosphatidate. ATP + 1,2-Diacyl-sn-glycerol <=> ADP + Phosphatidate (R02240, EC 2.7.1.107). Catalysed by diacylglycerol kinase (ATP): BSK21_12050.
* N-Acetyl-D-glucosamine 6-phosphate <=> D-Glucosamine 6-phosphate. N-Acetyl-D-glucosamine 6-phosphate + H2O <=> D-Glucosamine 6-phosphate + Acetate (R02059, EC 3.5.1.25). Catalysed by N-acetylglucosamine-6-phosphate deacetylase: BSK21_10385.
* Lactosylceramide <=> Globotriaosylceramide. H2O + Globotriaosylceramide <=> D-Galactose + Lactosylceramide (R05961, EC 3.2.1.22). Catalysed by alpha-galactosidase: BSK21_10825.
* CDP-diacylglycerol <=> Phosphatidylglycerophosphate. CDP-diacylglycerol + sn-Glycerol 3-phosphate <=> CMP + Phosphatidylglycerophosphate (R01801, EC 2.7.8.5). Catalysed by CDP-diacylglycerol---glycerol-3-phosphate 3-phosphatidyltransferase: BSK21_01775.
* Phosphatidylglycerophosphate <=> Phosphatidylglycerol. Phosphatidylglycerophosphate + H2O <=> Phosphatidylglycerol + Orthophosphate (R02029, EC 3.1.3.27). Catalysed by phosphatidylglycerophosphatase A: BSK21_06610.
* D-Glucose 6-phosphate <=> D-Glucose. ATP + D-Glucose <=> ADP + D-Glucose 6-phosphate (R00299, EC 2.7.1.2). Catalysed by glucokinase: BSK21_06885.
* D-Glucose 6-phosphate <=> D-Fructose 6-phosphate (R00771, EC 5.3.1.9). Catalysed by glucose-6-phosphate isomerase: BSK21_06245.
* D-Ornithine <=> 5-Amino-2-oxopentanoic acid. D-Ornithine + 2-Oxo acid <=> 5-Amino-2-oxopentanoic acid + D-Amino acid (R02459, EC 2.6.1.21). Catalysed by D-alanine transaminase: BSK21_02040.
* Lactosylceramide <=> Glucosylceramide. Lactosylceramide + H2O <=> Glucosylceramide + D-Galactose (R03355, EC 3.2.1.23). Catalysed by beta-galactosidase: BSK21_10865.
* Cys-Gly <=> Glycine + L-Cysteine. Cys-Gly + H2O <=> L-Cysteine + Glycine (R00899, EC 3.4.11.1, 3.4.11.2). Catalysed by leucyl aminopeptidase: BSK21_05170, BSK21_13015; aminopeptidase N: BSK21_04415.
* Glutathione <=> R-S-Glutathione. RX + Glutathione <=> Halide + R-S-Glutathione (R03522, EC 2.5.1.18). Catalysed by glutathione S-transferase: BSK21_02770, BSK21_04070, BSK21_04625, BSK21_06000, BSK21_13575, BSK21_13800.
